Purine metabolism in Prevotella micans F0438
Subsystem of 883158.3 (emmamglass/ProbioticsAndWomensHealth), a genome-scale metabolic model of Prevotella micans F0438. It holds 66 reactions and 57 genes.
The model file names no subsystems; reactions are grouped by the subsystem or pathway that their identifiers have in BiGG, VMH, KEGG or MetaCyc, so a group may be only a fragment of its pathway.
Identifiers like rpc:RPC_4017 are KEGG genes, often of other species, which seem to stand in for this genome's matching genes.

1. Sulfate Adenylyltransferase (rxn33490_c), EC 2.7.7.4
   PPi + APS → Sulfate + ATP  (cytosol)
   Genes: rpc:RPC_4017 or aar:Acear_2132 or sulr:B649_04385 or nde:NIDE0411 or mfn:Ga0123462_0407 or brad:BF49_4252 or swp:swp_1589

2. Adenylylsulfate Kinase (rxn27688_c), EC 2.7.1.25
   ATP + APS ⇌ 3-phosphoadenylylsulfate + ADP + H+  (cytosol)
   Genes: rpc:RPC_4017 or aar:Acear_2132 or nde:NIDE0411 or brad:BF49_4252

3. 5'-Nucleotidase (rxn31973_c), EC 3.1.3.5
   H2O + AMP → Adenosine + Phosphate  (cytosol)
   Genes: pru:PRU_1666 or dun:FDZ78_08885 or vma:VAB18032_03575 or pfus:ADJ77_00860 or pmz:HMPREF0659_A6915 or pfus:ADJ77_04420

4. ADENOSINE-KINASE-RXN (rxn38020_c), EC 2.7.1.20, 2.7.1.74
   ATP + Adenosine → ADP + AMP + H+  (cytosol)
   Genes: pfus:ADJ77_09125 or pdn:HMPREF9137_1215

5. Purine Nucleoside Phosphorylase (rxn30188_c), EC 2.4.2.1
   Phosphate + Adenosine ⇌ Adenine + Ribose 1-phosphate  (cytosol)
   Genes: pfus:ADJ77_02900

6. ADENPRIBOSYLTRAN-RXN (rxn38024_c), EC 2.4.2.7, 2.4.2.8
   PRPP + Adenine → PPi + AMP + H+  (cytosol)
   Genes: pje:CRM71_02060 or pit:PIN17_A0524

7. Deoxyadenosine:orthophosphate ribosyltransferase (rxn01859_c), EC 2.4.2.1
   Adenine + deoxyribose-1-phosphate → Phosphate + Deoxyadenosine  (cytosol)
   Genes: pfus:ADJ77_02900

8. ATP:deoxyadenosine 5'-phosphotransferase (rxn01508_c), EC 2.7.1.76
   ATP + Deoxyadenosine ⇌ ADP + H+ + dAMP  (cytosol)
   Genes: pfus:ADJ77_09125 or pdn:HMPREF9137_1215

9. 2'-Deoxyadenosine 5'-monophosphate phosphohydrolase (rxn33474_c), EC 3.1.3.5
   dAMP + H2O → Deoxyadenosine + Phosphate  (cytosol)
   Genes: pru:PRU_1666 or dun:FDZ78_08885 or vma:VAB18032_03575 or pfus:ADJ77_00860 or pmz:HMPREF0659_A6915 or pfus:ADJ77_04420

10. Atp:Damp Phosphotransferase (rxn32473_c), EC 2.7.4.11, 2.7.4.3
   ATP + H+ + dAMP ⇌ ADP + dADP  (cytosol)
   Genes: pdn:HMPREF9137_0049

11. 2'-Deoxyadenosine 5'-diphosphate:oxidized-thioredoxin (rxn30428_c), EC 1.17.4.1
   ADP + trdrd ⇌ dADP + H2O + trdox  (cytosol)
   Genes: tfo:BFO_2081 or pje:CRM71_14210

12. dATP:pyruvate 2-O-phosphotransferase (rxn35439_c), EC 2.7.1.40
   Phosphoenolpyruvate + H+ + dADP ⇌ dATP + Pyruvate  (cytosol)
   Genes: pfus:ADJ77_07845

13. GTP:pyruvate 2-O-phosphotransferase (rxn35442_c), EC 2.7.1.40
   GDP + Phosphoenolpyruvate + H+ ⇌ Pyruvate + GTP  (cytosol)
   Genes: pfus:ADJ77_07845

14. dATP:pyruvate O2-phosphotransferase (rxn35430_c), EC 2.7.1.40
   Phosphoenolpyruvate + H+ + dGDP ⇌ dGTP + Pyruvate  (cytosol)
   Genes: pfus:ADJ77_07845

15. dGTP triphosphohydrolase (rxn01352_c), EC 3.1.5.1
   H2O + dGTP ⇌ Triphosphate + Deoxyguanosine + H+  (cytosol)
   Genes: pdn:HMPREF9137_0356

16. 2'-Deoxyguanosine 5'-triphosphate diphosphohydrolase (rxn32974_c), EC 3.6.1.-, 3.6.1.19
   H2O + dGTP → PPi + 2 H+ + dGMP  (cytosol)
   Genes: bvu:BVU_2575 or pmz:HMPREF0659_A5030

17. Dgmp Phosphotransferase (rxn32939_c), EC 2.7.4.12, 2.7.4.8
   dGMP + ATP + H+ ⇌ dGDP + ADP  (cytosol)
   Genes: pfus:ADJ77_05155

18. 2'-Deoxyguanosine 5'-diphosphate:oxidized-thioredoxin (rxn30429_c), EC 1.17.4.1
   GDP + trdrd ⇌ H2O + dGDP + trdox  (cytosol)
   Genes: tfo:BFO_2081 or pje:CRM71_14210

19. 2'-Deoxyguanosine 5'-monophosphate phosphohydrolase (rxn32378_c), EC 3.1.3.5
   H2O + dGMP → Deoxyguanosine + Phosphate  (cytosol)
   Genes: pru:PRU_1666 or dun:FDZ78_08885 or vma:VAB18032_03575 or pfus:ADJ77_00860 or pmz:HMPREF0659_A6915 or pfus:ADJ77_04420

20. Inosine:Phosphate Alpha-D-Ribosyltransferase (rxn01358_c), EC 2.4.2.1, 2.4.2.15
   HYXN + Ribose 1-phosphate → Phosphate + Inosine  (cytosol)
   Genes: pfus:ADJ77_02900

21. 5'-AMP nucleotidase (rxn30907_c), EC 3.1.3.5, 3.1.3.99
   IMP + H2O ⇌ Inosine + Phosphate  (cytosol)
   Genes: pru:PRU_1666 or dun:FDZ78_08885 or vma:VAB18032_03575 or pfus:ADJ77_00860 or pmz:HMPREF0659_A6915 or pfus:ADJ77_04420

22. Xanthosine:Orthophosphate Ribosyltransferase (rxn33382_c), EC 2.4.2.-, 2.4.2.1
   XAN + Ribose 1-phosphate → Phosphate + Xanthosine  (cytosol)
   Genes: pfus:ADJ77_02900

23. Purine Nucleoside Phosphorylase (rxn30189_c), EC 2.4.2.1, 2.4.2.15
   Guanine + Ribose 1-phosphate → Phosphate + Guanosine  (cytosol)
   Genes: pfus:ADJ77_02900

24. 5'-AMP nucleotidase (rxn30908_c), EC 3.1.3.5
   H2O + GMP ⇌ Guanosine + Phosphate  (cytosol)
   Genes: pru:PRU_1666 or dun:FDZ78_08885 or vma:VAB18032_03575 or pfus:ADJ77_00860 or pmz:HMPREF0659_A6915 or pfus:ADJ77_04420

25. Adenylate Cyclase, Nucleus (rxn35429_c), EC 4.6.1.1
   ATP → cAMP + PPi + H+  (cytosol)
   Genes: pje:CRM71_07305 or ter:Tery_3412 or lfs:HFV01_24045 or sulr:B649_05835 or marb:CJ263_19585

26. Adenosine 3',5'-Phosphate 5'-Nucleotidohydrolase, Nucleus (rxn35432_c), EC 3.1.4.17, 3.1.4.53
   H2O + cAMP → AMP + H+  (cytosol)
   Genes: nga:Ngar_c25140

27. Guanylate Cyclase, Nucleus (rxn35443_c), EC 4.6.1.1, 4.6.1.2
   GTP → cGMP + PPi + H+  (cytosol)
   Genes: pje:CRM71_07305 or ter:Tery_3412 or lfs:HFV01_24045 or sulr:B649_05835 or marb:CJ263_19585

28. Gtp Diphosphokinase (rxn33193_c), EC 2.7.6.5
   ATP + GTP ⇌ AMP + 2 H+ + Guanosine 5'-triphosphate,3'-diphosphate  (cytosol)
   Genes: pdn:HMPREF9137_1744 or pfus:ADJ77_09925

29. Guanosine-5'-Triphosphate,3'-Diphosphate Pyrophosphatase (rxn33412_c), EC 3.6.1.11, 3.6.1.40
   Guanosine 5'-triphosphate,3'-diphosphate + H2O → Guanosine 3',5'-bis(diphosphate) + Phosphate + H+  (cytosol)
   Genes: tav:G4V39_10830

30. Guanosine-3',5'-bis(diphosphate) 3'-pyrophosphohydrolase (rxn33062_c), EC 3.1.7.2
   H2O + Guanosine 3',5'-bis(diphosphate) → PPi + GDP  (cytosol)
   Genes: pdn:HMPREF9137_1744 or pfus:ADJ77_09925

31. 3.6.4.9-RXN (rxn38233_c), EC 3.6.1.15, 3.6.1.3, 3.6.1.5
   H2O + ATP → ADP + Phosphate + H+  (cytosol)
   Genes: pmz:HMPREF0659_A5509 or ica:Intca_2993 or keb:GXN75_04395

32. Phosphoribosylaminoimidazole-Succinocarboxamide Synthetase (rxn37546_c), EC 6.3.2.6
   5'-Phosphoribosyl-4-carboxy-5-aminoimidazole + ATP + L-Aspartate → ADP + Phosphate + 2 H+ + SAICAR  (cytosol)
   Genes: pfus:ADJ77_08265

33. 6-N-(1,2-Dicarboxyethyl)Amp Amp-Lyase (rxn35698_c), EC 4.3.2.2
   SAICAR ⇌ AICAR + Fumarate  (cytosol)
   Genes: pit:PIN17_A1090

34. 6-N-(1,2-dicarboxyethyl)AMP AMP-lyase (rxn27708_c), EC 4.3.2.2
   Adenylosuccinate ⇌ AMP + Fumarate  (cytosol)
   Genes: pit:PIN17_A1090

35. 10-Formyltetrahydrofolate:5'-phosphoribosyl-5-amino-4- (rxn27692_c), EC 2.1.2.3
   10-Formyltetrahydrofolate + AICAR ⇌ FAICAR + Tetrahydrofolate  (cytosol)
   Genes: pfus:ADJ77_04470 or alq:C7Y71_005445

36. Phosphoribosylglycinamide Formyltransferase (rxn32750_c), EC 2.1.2.2
   10-Formyltetrahydrofolate + GAR ⇌ H+ + Tetrahydrofolate + N-Formyl-GAR  (cytosol)
   Genes: pmz:HMPREF0659_A6854

37. Phosphoribosylformylglycinamidine Synthase (rxn32174_c), EC 6.3.5.3
   H2O + ATP + L-Glutamine + N-Formyl-GAR → ADP + Phosphate + L-Glutamate + H+ + 5'-Phosphoribosylformylglycinamidine  (cytosol)
   Genes: pdn:HMPREF9137_0839

38. Phosphoribosylformylglycinamidine Cyclo-Ligase (rxn32851_c), EC 6.3.3.1
   5'-Phosphoribosylformylglycinamidine + ATP ⇌ AIR + ADP + Phosphate + H+  (cytosol)
   Genes: pru:PRU_0720 or clt:CM240_2724

39. IMP 1,2-hydrolase (decyclizing) (rxn30710_c), EC 2.1.2.3, 3.5.4.10
   FAICAR → H2O + IMP  (cytosol)
   Genes: pfus:ADJ77_04470 or alq:C7Y71_005445

40. IMP dehydrogenase (rxn27944_c), EC 1.1.1.205
   H2O + NAD + IMP ⇌ NADH + H+ + XMP  (cytosol)
   Genes: mig:Metig_1011 or pit:PIN17_A0095

41. Xanthosine 5'-Phosphate Phosphohydrolase (rxn33762_c), EC 3.1.3.5
   XMP + H2O → Xanthosine + Phosphate  (cytosol)
   Genes: pru:PRU_1666 or dun:FDZ78_08885 or vma:VAB18032_03575 or pfus:ADJ77_00860 or pmz:HMPREF0659_A6915 or pfus:ADJ77_04420

42. Gmp Synthetase (rxn27919_c), EC 6.3.4.1, 6.3.5.2
   ATP + NH3 + XMP → PPi + AMP + 3 H+ + GMP  (cytosol)
   Genes: pje:CRM71_05040

43. Guanylate Kinase (rxn32176_c), EC 2.7.4.8
   GMP + ATP + H+ ⇌ GDP + ADP  (cytosol)
   Genes: pfus:ADJ77_05155

44. GMP synthase (rxn38134_c), EC 6.3.5.2
   H2O + ATP + L-Glutamine + XMP → PPi + AMP + L-Glutamate + 3 H+ + GMP  (cytosol)
   Genes: pje:CRM71_05040

45. ADENYLOSUCCINATE-SYNTHASE-RXN (rxn27686_c), EC 6.3.4.4
   GTP + L-Aspartate + IMP → Phosphate + GDP + 2 H+ + Adenylosuccinate  (cytosol)
   Genes: poc:NCTC13071_01665

46. Hypoxanthine Phosphoribosyltransferase (rxn32969_c), EC 2.4.2.8
   HYXN + PRPP → PPi + H+ + IMP  (cytosol)
   Genes: pje:CRM71_02060

47. Diphosphate 5-Phospho-Alpha-D-Ribosyltransferase (rxn32386_c), EC 2.4.2.22, 2.4.2.7, 2.4.2.8
   Guanine + PRPP → PPi + H+ + GMP  (cytosol)
   Genes: pje:CRM71_02060 or pit:PIN17_A0524 or pdn:HMPREF9137_1046

48. 1-(5'-Phosphoribosyl)-5-Amino-4-Imidazolecarboxamide:Pyrophosphate Phosphoribosyltransferase (rxn03039_c), EC 2.4.2.7
   5-Amino-4-imidazolecarboxyamide + PRPP → AICAR + PPi + H+  (cytosol)
   Genes: pit:PIN17_A0524

49. 5-carboxyamino-1-(5-phospho-D-ribosyl)imidazole carboxymutase (rxn05115_c), EC 5.4.99.18
   5'-Phosphoribosyl-4-carboxy-5-aminoimidazole → 5-phosphoribosyl-5-carboxyaminoimidazole + H+  (cytosol)
   Genes: pfus:ADJ77_06405

50. 2'-Deoxyinosine-5'-triphosphate pyrophosphohydrolase (rxn02518_c), EC 3.6.1.-, 3.6.1.19
   dITP + H2O → dIMP + PPi + 2 H+  (cytosol)
   Genes: bvu:BVU_2575 or pmz:HMPREF0659_A5030

51. XTP pyrophosphohydrolase (rxn01962_c), EC 3.6.1.-, 3.6.1.19, 3.6.1.66
   XTP + H2O → PPi + 2 H+ + XMP  (cytosol)
   Genes: bvu:BVU_2575 or pmz:HMPREF0659_A5030

52. GTP diphosphohydrolase (diphosphate-forming) (rxn33568_c), EC 3.6.1.19, 3.6.1.8
   H2O + GTP → PPi + 2 H+ + GMP  (cytosol)
   Genes: bvu:BVU_2575 or pmz:HMPREF0659_A5030

53. Inosine 5'-triphosphate pyrophosphohydrolase (rxn32148_c), EC 3.6.1.-, 3.6.1.19, 3.6.1.8
   H2O + ITP → PPi + 2 H+ + IMP  (cytosol)
   Genes: bvu:BVU_2575 or pmz:HMPREF0659_A5030

54. 2',3'-Cyclic GMP 3'-nucleotidohydrolase (rxn19339_c), EC 3.1.4.16
   2',3'-Cyclic GMP + H2O ⇌ Gp + H+  (cytosol)
   Genes: pfus:ADJ77_02885

55. 3'-nucleotidase (GMP) (rxn17765_c), EC 3.1.3.6
   H2O + Gp → Phosphate + Guanosine  (cytosol)
   Genes: pfus:ADJ77_02885

56. 2',3'-Cyclic AMP 3'-nucleotidohydrolase (rxn19338_c), EC 3.1.4.16
   2',3'-Cyclic AMP + H2O ⇌ 3'-AMP + H+  (cytosol)
   Genes: pfus:ADJ77_02885

57. 3'-Adenosine monophosphate phosphohydrolase (rxn17763_c), EC 3.1.3.6
   H2O + 3'-AMP → Phosphate + Adenosine  (cytosol)
   Genes: pfus:ADJ77_02885

58. Guanine Deaminase (rxn33256_c), EC 3.5.4.3
   H2O + H+ + Guanine → NH3 + XAN  (cytosol)
   Genes: pmz:HMPREF0659_A7118

59. Xmp:Pyrophosphate Phosphoribosyltransferase (rxn33365_c), EC 2.4.2.22, 2.4.2.8
   XAN + PRPP → PPi + H+ + XMP  (cytosol)
   Genes: pje:CRM71_02060 or pdn:HMPREF9137_1046

60. Deoxyguanosine:orthophosphate ribosyltransferase (rxn01446_c), EC 2.4.2.1, 2.4.2.4
   Guanine + deoxyribose-1-phosphate → Phosphate + Deoxyguanosine  (cytosol)
   Genes: pfus:ADJ77_02900

61. Deoxyinosine:orthophosphate ribosyltransferase (rxn01985_c), EC 2.4.2.1, 2.4.2.4
   HYXN + deoxyribose-1-phosphate → Deoxyinosine + Phosphate  (cytosol)
   Genes: pfus:ADJ77_02900

62. APS:ATP adenylyltransferase (rxn35431_c), EC 2.7.7.53
   ATP + APS → AppppA + Sulfate + H+  (cytosol)
   Genes: mets:DK389_12320

63. ADP:ATP adenylyltransferase (rxn35428_c), EC 2.7.7.53
   ATP + ADP → Phosphate + H+ + AppppA  (cytosol)
   Genes: mets:DK389_12320

64. Adenylokinase (rxn27685_c), EC 2.7.4.3
   ATP + AMP + H+ ⇌ 2 ADP  (cytosol)
   Genes: pdn:HMPREF9137_0049

65. Glutamine Ribosylpyrophosphate 5-Phosphate Amidotransferase (rxn28100_c), EC 2.4.2.14
   H2O + L-Glutamine + PRPP → PPi + L-Glutamate + H+ + 5-Phosphoribosylamine  (cytosol)
   Genes: pmz:HMPREF0659_A5881

66. Phosphoribosylglycinamide Synthetase (rxn27916_c), EC 6.3.4.13
   5-Phosphoribosylamine + ATP + Glycine → ADP + Phosphate + H+ + GAR  (cytosol)
   Genes: pmz:HMPREF0659_A6752

Genes: rpc:RPC_4017, aar:Acear_2132, sulr:B649_04385, nde:NIDE0411, mfn:Ga0123462_0407, brad:BF49_4252, swp:swp_1589, pfus:ADJ77_05155, pru:PRU_1666, dun:FDZ78_08885, vma:VAB18032_03575, pfus:ADJ77_00860, pmz:HMPREF0659_A6915, pfus:ADJ77_04420, tfo:BFO_2081, pje:CRM71_14210, pfus:ADJ77_07845, pje:CRM71_05040, pje:CRM71_07305, ter:Tery_3412, lfs:HFV01_24045, sulr:B649_05835, marb:CJ263_19585, pru:PRU_0720, clt:CM240_2724, pdn:HMPREF9137_0356, tav:G4V39_10830, mig:Metig_1011, pit:PIN17_A0095, pmz:HMPREF0659_A6854, pmz:HMPREF0659_A6752, pit:PIN17_A1090, pfus:ADJ77_09125, pdn:HMPREF9137_1215, pdn:HMPREF9137_1744, pfus:ADJ77_09925, pmz:HMPREF0659_A5509, ica:Intca_2993, keb:GXN75_04395, pfus:ADJ77_08265, poc:NCTC13071_01665, pje:CRM71_02060, pit:PIN17_A0524, pdn:HMPREF9137_1046, pfus:ADJ77_06405, pfus:ADJ77_04470, alq:C7Y71_005445, bvu:BVU_2575, pmz:HMPREF0659_A5030, pdn:HMPREF9137_0839, pfus:ADJ77_02885, pmz:HMPREF0659_A7118, pfus:ADJ77_02900, mets:DK389_12320, pdn:HMPREF9137_0049, nga:Ngar_c25140, pmz:HMPREF0659_A5881